A KEGG organism pathway
Organism: Alteromonas sp. 76-1 (Prokaryotes > Bacteria > other Gammaproteobacteria > Alteromonas)
Projected from a reference pathway through KEGG orthologs, so not all of it need apply to this organism.
Only part of this genome's gene assignments is listed here.

Reactions:
- Pyruvate => (S)-2-Acetolactate. (S)-2-Acetolactate + CO2 <=> 2 Pyruvate (R00226, EC 2.2.1.6). Catalysed by acetolactate synthase I/II/III large subunit: ALT761_00474, ALT761_03786.

The pathway described above: C5-Branched dibasic acid metabolism - Alteromonas sp. 76-1
KEGG pathway alte00660
Class: Metabolism > Carbohydrate metabolism
